P1_A7 (Mvgnu/glyclact): Aromatic Compounds Degradation, Nicotinic acid pathway
Organism: an organism or community that the file does not name
6 reactions and 7 genes.
The model file names no subsystems; reactions are grouped by the subsystem or pathway that their identifiers have in BiGG, VMH, KEGG or MetaCyc, so a group may be only a fragment of its pathway.

reaction | equation | compartment | EC | gene rule | PMID
Nicotinic acid 6 Hydroxylase | Nicotinate + 0.5 O2 => 6-Hydroxynicotinate | cytosol | - | KGOJKEHJ_04432 and KGOJKEHJ_04433 | -
6 hydroxynicotinic acid monooxygenase | 6-Hydroxynicotinate + 2 H+ + NADH + O2 => CO2 + 2,5-Dihydroxypyridine + H2O + NAD+ | cytosol | 1.14.13.114 | KGOJKEHJ_04429 | -
2 5 dihydroxypyridine dioxygenase | 2,5-Dihydroxypyridine + O2 => H+ + N-Formyl maleamic acid | cytosol | 1.13.11.9 | KGOJKEHJ_04430 | -
N Formyl maleate deformylase | H2O + N-Formyl maleamic acid => Formate + H+ + Maleamate | cytosol | 3.5.1.106 | KGOJKEHJ_04428 | -
Pyrazinamidase | H2O + Maleamate => Maleate + Ammonium | cytosol | 3.5.1.107 | KGOJKEHJ_04426 | -
Maleate cis trans isomerase | Maleate <=> Fumarate | cytosol | 5.2.1.1 | KGOJKEHJ_04427 | -

Genes: KGOJKEHJ_04429, KGOJKEHJ_04427, KGOJKEHJ_04432, KGOJKEHJ_04433, KGOJKEHJ_04428, KGOJKEHJ_04430, KGOJKEHJ_04426